One subsystem of Allomuricauda_algicola (AuReMe/HoloInteract), a genome-scale metabolic model of Flagellimonas algicola: 4 reactions and 4 genes.

1. class II fumarate hydratase
   (S)-malate <=> fumarate + H2O  (cytosol)
   Genes: FGG15_RS01835

2. NADP-dependent isocitrate dehydrogenase
   D-threo-isocitrate + NADP+ <=> 2-oxoglutarate + CO2 + NADPH  (cytosol)
   Genes: FGG15_RS04670

3. malate dehydrogenase
   (S)-malate + NAD+ <=> oxaloacetate + NADH + H+  (cytosol)
   Genes: FGG15_RS07690

4. citrate synthase
   acetyl-CoA + H2O + oxaloacetate => citrate + coenzyme A + H+  (cytosol)
   Genes: FGG15_RS08380

Subsystem: TCA cycle IV (2-oxoglutarate decarboxylase)